AGORA2 Campylobacter jejuni subsp jejuni 51037: Tryptophan metabolism
Organism: Campylobacter jejuni subsp jejuni 51037
13 reactions and 17 genes.

reaction | equation | compartment | EC | gene rule | PMID
AMCOXO: 2-Aminomuconate Reductase | 2-aminomuconate(2-) + H2O + H+ + NADPH => 2-oxoadipate(2-) + NADP+ + Ammonium | cytosol | 1.5.1.- | WP_002886260.1 | -
ANS: anthranilate synthase | chorismate + L-glutamine => anthranilate + L-glutamate + H+ + Pyruvate | cytosol | 4.1.3.27 | 889227.3.246_1.peg or 889227.3.247_2_5.peg | -
ANPRT: anthranilate phosphoribosyltransferase | anthranilate + 5-Phospho-alpha-D-ribose 1-diphosphate => Diphosphate + N-(5-Phospho-D-ribosyl)anthranilate | cytosol | 2.4.2.18 | 889227.3.247_2_5.peg | -
PRAI: phosphoribosylanthranilate isomerase | N-(5-Phospho-D-ribosyl)anthranilate <=> 1-(2-Carboxyphenylamino)-1-deoxy-D-ribulose 5-phosphate | cytosol | 5.3.1.24 | 889227.3.248_6.peg | -
IGPS: indole-3-glycerol-phosphate synthase | 1-(2-Carboxyphenylamino)-1-deoxy-D-ribulose 5-phosphate + H+ => C-(3-Indolyl)-glycerol 3-phosphate + CO2 + H2O | cytosol | 4.1.1.48 | 889227.3.803_9.peg | -
TRPS1: tryptophan synthase (indoleglycerol phosphate) | C-(3-Indolyl)-glycerol 3-phosphate + L-serine => Glyceraldehyde 3-phosphate + H2O + L-tryptophan | cytosol | 4.2.1.20 | 889227.3.249_11.peg or 889227.3.250_10.peg | -
TRPS3r: (1S,2R)-1-C-(indol-3-yl)glycerol 3-phosphate | C-(3-Indolyl)-glycerol 3-phosphate <=> Glyceraldehyde 3-phosphate + Indole | cytosol | 4.2.1.20 | (CJE28_RS08015 and CJE28_RS08020) or CJE28_RS09135 | -
TRPS2: tryptophan synthase (indole) | Indole + L-serine => H2O + L-tryptophan | cytosol | 4.2.1.122, 4.2.1.20 | (CJE28_RS08020 and CJE28_RS08015) or CJE28_RS09135 | -
ANS2: anthranilate synthase 2 | chorismate + Ammonium => anthranilate + H2O + H+ + Pyruvate | cytosol | 4.1.3.27 | CJE28_RS08030 and CJE28_RS08035 | -
FEDHPNTOR: 5-(2-Formylethyl)-4,6-dihydroxypicolinate: NADP+ Oxidoreductase | 5-(beta-Formylethyl)-4,6-dihydroxypicolinate + H2O + NADP+ <=> 5-(beta-Carboxyethyl)-4,6-dihydroxypicolinate + 2 H+ + NADPH | cytosol | - | CJE28_RS03150 or WP_002868665.1 | -
FEDHPOR: 5-(2-Formylethyl)-4,6-dihydroxypicolinate: NAD+ Oxidoreductase | 5-(beta-Formylethyl)-4,6-dihydroxypicolinate + H2O + NAD+ <=> 5-(beta-Carboxyethyl)-4,6-dihydroxypicolinate + 2 H+ + NADH | cytosol | - | WP_002868665.1 or CJE28_RS03150 | -
HMR_4227: Catalase | 2 3-hydroxyanthranilate + 4 O2 => Cinnavalininate + 2 Hydrogen peroxide + 4 H+ + 2 superoxide | cytosol | 1.11.1.6 | WP_002869571.1 or CJE28_RS08695 | -
PCLAD: Picolinic Acid Decarboxylase | cis,cis-2-amino-3-(3-oxoprop-1-enyl)but-2-enedioate + H+ => 2-aminomuconate 6-semialdehyde(1-) + CO2 | cytosol | 4.1.1.45 | WP_002859572.1 | -

Genes: WP_002886260.1, 889227.3.247_2_5.peg, 889227.3.246_1.peg, CJE28_RS08030, CJE28_RS08035, CJE28_RS03150, WP_002868665.1, WP_002869571.1, CJE28_RS08695, 889227.3.803_9.peg, WP_002859572.1, 889227.3.248_6.peg, 889227.3.249_11.peg, 889227.3.250_10.peg, CJE28_RS08020, CJE28_RS08015, CJE28_RS09135